One subsystem of RAW264_7 (rutaolta/scientific_python), a genome-scale metabolic model of Mus musculus: 16 reactions and 23 genes.

- 10-formyltetrahydrofolate-[Glu](5) [cytoplasm] -> 10-formyltetrahydrofolate-[Glu](5) [lysosome]. 5-glutamyl-10FTHF transport, lysosomal, no gene assigned.
- 10-Formyltetrahydrofolate [cytoplasm] <-> 10-Formyltetrahydrofolate [lysosome]. 10-Formyltetrahydrofolate lysosomal transport via diffusion, no gene assigned.
- haxglutamyl folate (DHF) [cytoplasm] -> haxglutamyl folate (DHF) [lysosome]. 6-glutamyl-DHF transport, lysosomal, no gene assigned.
- N-Acetyl-D-glucosamine [lysosome] -> N-Acetyl-D-glucosamine [cytoplasm]. N-acetyl-glucosamine lysosomal efflux, no gene assigned.
- ATP [cytoplasm] + H2O [cytoplasm] + 3 H+ [cytoplasm] -> ADP [cytoplasm] + 4 H+ [lysosome] + Phosphate [cytoplasm]. V-type ATPase, H+ transporting, lysosomal (EC 3.6.3.14), encoded by (Atp6v0b and Atp6v0c-ps2 and Atp6v0a4 and Atp6v0e and Atp6v0d2 or Atp6v0b and Atp6v0c-ps2 and Atp6v0a4 and Atp6v0e and Atp6v0d1 or Atp6v0b and Atp6v0c-ps2 and Atp6v0e and Atp6v0a1 and Atp6v0d2 or Atp6v0b and Atp6v0c-ps2 and Atp6v0e and Atp6v0a1 and Atp6v0d1 or Atp6v0b and Atp6v0c-ps2 and Atp6v0e and Atp6v0a4 and Atp6v0d2 or Atp6v0b and Atp6v0c-ps2 and Atp6v0e and Tcirg1 and Atp6v0d1 or Atp6v0b and Atp6v0c-ps2 and Atp6v0e and Atp6v0d2 and Atp6v0a4 or Atp6v0b and Atp6v0c-ps2 and Atp6v0e and Atp6v0d1 and Atp6v0a2 or Atp6v0b and Atp6v0c-ps2 and Atp6v0e and Tcirg1 and Atp6v0d2 or Atp6v0b and Atp6v0c-ps2 and Atp6v0e and Atp6v0a4 and Atp6v0d1 or Atp6v0b and Atp6v0c-ps2 and Atp6v0e and Atp6v0d2 and Atp6v0a2 or Atp6v0b and Atp6v0c-ps2 and Atp6v0e and Atp6v0d1 and Atp6v0a4 or Atp6v0b and Atp6v0c-ps2 and Atp6v0e and Tcirg1 and Atp6v0d2 or Atp6v0b and Atp6v0c-ps2 and Atp6v0e and Tcirg1 and Atp6v0d1) and (Atp6v1d and Atp6v1f and Atp6v1g1 and Atp6v1e1 and Atp6v1c1 and Atp6v1a and Atp6v1h and Atp6v1b2 or Atp6v1d and Atp6v1f and Atp6v1g3 and Atp6v1b1 and Atp6v1e2 and Atp6v1h and Atp6v1c1 and Atp6v1a or Atp6v1d and Atp6v1h and Atp6v1f and Atp6v1g2 and Atp6v1c2 and Atp6v1b1 and Atp6v1a and Atp6v1e2 or Atp6v1d and Atp6v1f and Atp6v1c1 and Atp6v1g2 and Atp6v1a and Atp6v1h and Atp6v1e2 and Atp6v1b2 or Atp6v1d and Atp6v1g2 and Atp6v1f and Atp6v1b1 and Atp6v1h and Atp6v1e1 and Atp6v1a and Atp6v1c1 or Atp6v1d and Atp6v1h and Atp6v1g2 and Atp6v1f and Atp6v1e1 and Atp6v1c2 and Atp6v1b1 and Atp6v1a or Atp6v1d and Atp6v1h and Atp6v1f and Atp6v1g3 and Atp6v1e1 and Atp6v1c2 and Atp6v1a and Atp6v1b2 or Atp6v1d and Atp6v1f and Atp6v1e2 and Atp6v1g3 and Atp6v1h and Atp6v1c1 and Atp6v1a and Atp6v1b2 or Atp6v1d and Atp6v1f and Atp6v1g3 and Atp6v1c2 and Atp6v1e1 and Atp6v1a and Atp6v1h and Atp6v1b2 or Atp6v1d and Atp6v1f and Atp6v1g2 and Atp6v1b1 and Atp6v1h and Atp6v1e1 and Atp6v1c1 and Atp6v1a or Atp6v1d and Atp6v1g2 and Atp6v1f and Atp6v1b1 and Atp6v1a and Atp6v1h and Atp6v1e2 and Atp6v1c1 or Atp6v1d and Atp6v1h and Atp6v1f and Atp6v1c2 and Atp6v1b1 and Atp6v1a and Atp6v1g1 and Atp6v1e2 or Atp6v1d and Atp6v1h and Atp6v1g2 and Atp6v1f and Atp6v1c1 and Atp6v1b1 and Atp6v1a and Atp6v1e2 or Atp6v1d and Atp6v1g2 and Atp6v1f and Atp6v1h and Atp6v1e1 and Atp6v1a and Atp6v1b2 and Atp6v1c1 or Atp6v1d and Atp6v1f and Atp6v1c2 and Atp6v1b1 and Atp6v1e2 and Atp6v1g3 and Atp6v1h and Atp6v1a or Atp6v1d and Atp6v1h and Atp6v1g2 and Atp6v1f and Atp6v1b1 and Atp6v1a and Atp6v1e2 and Atp6v1c1 or Atp6v1d and Atp6v1f and Atp6v1c2 and Atp6v1g3 and Atp6v1h and Atp6v1e1 and Atp6v1a and Atp6v1b2 or Atp6v1d and Atp6v1f and Atp6v1g2 and Atp6v1e1 and Atp6v1a and Atp6v1h and Atp6v1b2 and Atp6v1c1 or Atp6v1d and Atp6v1f and Atp6v1c2 and Atp6v1b1 and Atp6v1g3 and Atp6v1e1 and Atp6v1a and Atp6v1h or Atp6v1d and Atp6v1f and Atp6v1g3 and Atp6v1a and Atp6v1h and Atp6v1e2 and Atp6v1c1 and Atp6v1b2 or Atp6v1d and Atp6v1f and Atp6v1g2 and Atp6v1c2 and Atp6v1b1 and Atp6v1e2 and Atp6v1h and Atp6v1a or Atp6v1d and Atp6v1g2 and Atp6v1f and Atp6v1c2 and Atp6v1a and Atp6v1h and Atp6v1e2 and Atp6v1b2 or Atp6v1d and Atp6v1f and Atp6v1g2 and Atp6v1a and Atp6v1h and Atp6v1e2 and Atp6v1c1 and Atp6v1b2 or Atp6v1d and Atp6v1f and Atp6v1g3 and Atp6v1c1 and Atp6v1b1 and Atp6v1a and Atp6v1h and Atp6v1e2 or Atp6v1d and Atp6v1f and Atp6v1b1 and Atp6v1e2 and Atp6v1g3 and Atp6v1h and Atp6v1c1 and Atp6v1a or Atp6v1d and Atp6v1g2 and Atp6v1f and Atp6v1c2 and Atp6v1h and Atp6v1e1 and Atp6v1a and Atp6v1b2 or Atp6v1d and Atp6v1h and Atp6v1f and Atp6v1g3 and Atp6v1e1 and Atp6v1b1 and Atp6v1a and Atp6v1c1 or Atp6v1d and Atp6v1f and Atp6v1h and Atp6v1g3 and Atp6v1c2 and Atp6v1b1 and Atp6v1e2 and Atp6v1a or Atp6v1d and Atp6v1f and Atp6v1g3 and Atp6v1c2 and Atp6v1b1 and Atp6v1e1 and Atp6v1a and Atp6v1h or Atp6v1d and Atp6v1f and Atp6v1e1 and Atp6v1a and Atp6v1h and Atp6v1g1 and Atp6v1c1 and Atp6v1b2 or Atp6v1d and Atp6v1f and Atp6v1b1 and Atp6v1e2 and Atp6v1g3 and Atp6v1h and Atp6v1a and Atp6v1c1 or Atp6v1d and Atp6v1f and Atp6v1g2 and Atp6v1b1 and Atp6v1e2 and Atp6v1h and Atp6v1c1 and Atp6v1a or Atp6v1d and Atp6v1h and Atp6v1f and Atp6v1g3 and Atp6v1e1 and Atp6v1c1 and Atp6v1a and Atp6v1b2 or Atp6v1d and Atp6v1h and Atp6v1f and Atp6v1c1 and Atp6v1a and Atp6v1g1 and Atp6v1e2 and Atp6v1b2 or Atp6v1d and Atp6v1f and Atp6v1g2 and Atp6v1b1 and Atp6v1a and Atp6v1h and Atp6v1e2 and Atp6v1c1 or Atp6v1d and Atp6v1h and Atp6v1f and Atp6v1g3 and Atp6v1a and Atp6v1e2 and Atp6v1c1 and Atp6v1b2 or Atp6v1d and Atp6v1h and Atp6v1f and Atp6v1e1 and Atp6v1g2 and Atp6v1c2 and Atp6v1a and Atp6v1b2 or Atp6v1d and Atp6v1f and Atp6v1g3 and Atp6v1h and Atp6v1e1 and Atp6v1c1 and Atp6v1a and Atp6v1b2 or Atp6v1d and Atp6v1h and Atp6v1f and Atp6v1e1 and Atp6v1b1 and Atp6v1a and Atp6v1g3 and Atp6v1c1 or Atp6v1d and Atp6v1h and Atp6v1f and Atp6v1b1 and Atp6v1g2 and Atp6v1e2 and Atp6v1a and Atp6v1c1 or Atp6v1d and Atp6v1g2 and Atp6v1f and Atp6v1c2 and Atp6v1b1 and Atp6v1h and Atp6v1e1 and Atp6v1a or Atp6v1d and Atp6v1f and Atp6v1g2 and Atp6v1b1 and Atp6v1e1 and Atp6v1a and Atp6v1h and Atp6v1c1 or Atp6v1d and Atp6v1g2 and Atp6v1f and Atp6v1c2 and Atp6v1b1 and Atp6v1e2 and Atp6v1h and Atp6v1a or Atp6v1d and Atp6v1f and Atp6v1g3 and Atp6v1b1 and Atp6v1e1 and Atp6v1a and Atp6v1h and Atp6v1c1 or Atp6v1d and Atp6v1f and Atp6v1g3 and Atp6v1b1 and Atp6v1e2 and Atp6v1h and Atp6v1a and Atp6v1c1 or Atp6v1d and Atp6v1f and Atp6v1e1 and Atp6v1b1 and Atp6v1a and Atp6v1h and Atp6v1g1 and Atp6v1c1 or Atp6v1d and Atp6v1h and Atp6v1f and Atp6v1e1 and Atp6v1g2 and Atp6v1a and Atp6v1c1 and Atp6v1b2 or Atp6v1d and Atp6v1f and Atp6v1g3 and Atp6v1e1 and Atp6v1c1 and Atp6v1a and Atp6v1h and Atp6v1b2 or Atp6v1d and Atp6v1h and Atp6v1f and Atp6v1e1 and Atp6v1c1 and Atp6v1a and Atp6v1g1 and Atp6v1b2 or Atp6v1d and Atp6v1f and Atp6v1g3 and Atp6v1c2 and Atp6v1e2 and Atp6v1h and Atp6v1a and Atp6v1b2 or Atp6v1d and Atp6v1f and Atp6v1g3 and Atp6v1c2 and Atp6v1h and Atp6v1e1 and Atp6v1a and Atp6v1b2 or Atp6v1d and Atp6v1f and Atp6v1c2 and Atp6v1b1 and Atp6v1g3 and Atp6v1h and Atp6v1e1 and Atp6v1a or Atp6v1d and Atp6v1f and Atp6v1c2 and Atp6v1b1 and Atp6v1a and Atp6v1h and Atp6v1g1 and Atp6v1e2 or Atp6v1d and Atp6v1h and Atp6v1g2 and Atp6v1f and Atp6v1a and Atp6v1e2 and Atp6v1c1 and Atp6v1b2 or Atp6v1d and Atp6v1h and Atp6v1f and Atp6v1g3 and Atp6v1e1 and Atp6v1a and Atp6v1c1 and Atp6v1b2 or Atp6v1d and Atp6v1h and Atp6v1f and Atp6v1e1 and Atp6v1c1 and Atp6v1g2 and Atp6v1a and Atp6v1b2 or Atp6v1d and Atp6v1f and Atp6v1g2 and Atp6v1c2 and Atp6v1h and Atp6v1e1 and Atp6v1a and Atp6v1b2 or Atp6v1d and Atp6v1f and Atp6v1c1 and Atp6v1a and Atp6v1h and Atp6v1g1 and Atp6v1e2 and Atp6v1b2 or Atp6v1d and Atp6v1h and Atp6v1f and Atp6v1e1 and Atp6v1b1 and Atp6v1a and Atp6v1g1 and Atp6v1c1 or Atp6v1d and Atp6v1f and Atp6v1c2 and Atp6v1a and Atp6v1h and Atp6v1g1 and Atp6v1e2 and Atp6v1b2 or Atp6v1d and Atp6v1g2 and Atp6v1f and Atp6v1a and Atp6v1h and Atp6v1e2 and Atp6v1c1 and Atp6v1b2 or Atp6v1d and Atp6v1f and Atp6v1b1 and Atp6v1g3 and Atp6v1e1 and Atp6v1c1 and Atp6v1a and Atp6v1h or Atp6v1d and Atp6v1f and Atp6v1g2 and Atp6v1c2 and Atp6v1a and Atp6v1h and Atp6v1e2 and Atp6v1b2 or Atp6v1d and Atp6v1h and Atp6v1f and Atp6v1c1 and Atp6v1b1 and Atp6v1a and Atp6v1g1 and Atp6v1e2 or Atp6v1d and Atp6v1f and Atp6v1g3 and Atp6v1h and Atp6v1e1 and Atp6v1c1 and Atp6v1a and Atp6v1b2 or Atp6v1d and Atp6v1f and Atp6v1c1 and Atp6v1a and Atp6v1h and Atp6v1e2 and Atp6v1g3 and Atp6v1b2 or Atp6v1d and Atp6v1f and Atp6v1g2 and Atp6v1c2 and Atp6v1b1 and Atp6v1h and Atp6v1e1 and Atp6v1a or Atp6v1d and Atp6v1g2 and Atp6v1f and Atp6v1h and Atp6v1e1 and Atp6v1c1 and Atp6v1a and Atp6v1b2 or Atp6v1d and Atp6v1f and Atp6v1g3 and Atp6v1c1 and Atp6v1a and Atp6v1h and Atp6v1e2 and Atp6v1b2 or Atp6v1d and Atp6v1f and Atp6v1b1 and Atp6v1g3 and Atp6v1e1 and Atp6v1a and Atp6v1h and Atp6v1c1 or Atp6v1d and Atp6v1f and Atp6v1a and Atp6v1h and Atp6v1e2 and Atp6v1g3 and Atp6v1c1 and Atp6v1b2 or Atp6v1d and Atp6v1f and Atp6v1b1 and Atp6v1g1 and Atp6v1e2 and Atp6v1h and Atp6v1c1 and Atp6v1a or Atp6v1d and Atp6v1h and Atp6v1f and Atp6v1c2 and Atp6v1b1 and Atp6v1a and Atp6v1e2 and Atp6v1g3 or Atp6v1d and Atp6v1h and Atp6v1f and Atp6v1c1 and Atp6v1a and Atp6v1e2 and Atp6v1g3 and Atp6v1b2 or Atp6v1d and Atp6v1h and Atp6v1f and Atp6v1e1 and Atp6v1a and Atp6v1g1 and Atp6v1c1 and Atp6v1b2 or Atp6v1d and Atp6v1g2 and Atp6v1f and Atp6v1e1 and Atp6v1a and Atp6v1h and Atp6v1b2 and Atp6v1c1 or Atp6v1d and Atp6v1g2 and Atp6v1f and Atp6v1h and Atp6v1c2 and Atp6v1a and Atp6v1e2 and Atp6v1b2 or Atp6v1d and Atp6v1f and Atp6v1g3 and Atp6v1b1 and Atp6v1h and Atp6v1e1 and Atp6v1c1 and Atp6v1a or Atp6v1d and Atp6v1f and Atp6v1c2 and Atp6v1g1 and Atp6v1h and Atp6v1e1 and Atp6v1a and Atp6v1b2 or Atp6v1d and Atp6v1f and Atp6v1c2 and Atp6v1b1 and Atp6v1g1 and Atp6v1h and Atp6v1e1 and Atp6v1a or Atp6v1d and Atp6v1f and Atp6v1e1 and Atp6v1c1 and Atp6v1b1 and Atp6v1a and Atp6v1h and Atp6v1g1 or Atp6v1d and Atp6v1h and Atp6v1g2 and Atp6v1f and Atp6v1c1 and Atp6v1a and Atp6v1e2 and Atp6v1b2 or Atp6v1d and Atp6v1f and Atp6v1b1 and Atp6v1g2 and Atp6v1e1 and Atp6v1c1 and Atp6v1a and Atp6v1h or Atp6v1d and Atp6v1f and Atp6v1c2 and Atp6v1e2 and Atp6v1g3 and Atp6v1h and Atp6v1a and Atp6v1b2 or Atp6v1d and Atp6v1f and Atp6v1g3 and Atp6v1h and Atp6v1e1 and Atp6v1a and Atp6v1b2 and Atp6v1c1 or Atp6v1d and Atp6v1h and Atp6v1f and Atp6v1g3 and Atp6v1c1 and Atp6v1b1 and Atp6v1a and Atp6v1e2 or Atp6v1d and Atp6v1h and Atp6v1f and Atp6v1e1 and Atp6v1c2 and Atp6v1a and Atp6v1g3 and Atp6v1b2 or Atp6v1d and Atp6v1h and Atp6v1f and Atp6v1g3 and Atp6v1b1 and Atp6v1a and Atp6v1e2 and Atp6v1c1 or Atp6v1d and Atp6v1f and Atp6v1e1 and Atp6v1c2 and Atp6v1a and Atp6v1h and Atp6v1g1 and Atp6v1b2 or Atp6v1d and Atp6v1g2 and Atp6v1f and Atp6v1h and Atp6v1c1 and Atp6v1b1 and Atp6v1a and Atp6v1e2 or Atp6v1d and Atp6v1f and Atp6v1b1 and Atp6v1g3 and Atp6v1h and Atp6v1e1 and Atp6v1a and Atp6v1c1 or Atp6v1d and Atp6v1f and Atp6v1g2 and Atp6v1e2 and Atp6v1h and Atp6v1c1 and Atp6v1a and Atp6v1b2 or Atp6v1d and Atp6v1h and Atp6v1f and Atp6v1g2 and Atp6v1c2 and Atp6v1a and Atp6v1e2 and Atp6v1b2 or Atp6v1d and Atp6v1h and Atp6v1f and Atp6v1e1 and Atp6v1c2 and Atp6v1b1 and Atp6v1a and Atp6v1g1 or Atp6v1d and Atp6v1f and Atp6v1g2 and Atp6v1c2 and Atp6v1e2 and Atp6v1h and Atp6v1a and Atp6v1b2 or Atp6v1d and Atp6v1h and Atp6v1g2 and Atp6v1f and Atp6v1e1 and Atp6v1a and Atp6v1c1 and Atp6v1b2 or Atp6v1d and Atp6v1h and Atp6v1g2 and Atp6v1f and Atp6v1e1 and Atp6v1b1 and Atp6v1a and Atp6v1c1 or Atp6v1d and Atp6v1f and Atp6v1g2 and Atp6v1b1 and Atp6v1h and Atp6v1e1 and Atp6v1a and Atp6v1c1 or Atp6v1d and Atp6v1f and Atp6v1g3 and Atp6v1b1 and Atp6v1a and Atp6v1h and Atp6v1e2 and Atp6v1c1 or Atp6v1d and Atp6v1h and Atp6v1f and Atp6v1g3 and Atp6v1e1 and Atp6v1c2 and Atp6v1b1 and Atp6v1a or Atp6v1d and Atp6v1g2 and Atp6v1f and Atp6v1c1 and Atp6v1a and Atp6v1h and Atp6v1e2 and Atp6v1b2 or Atp6v1d and Atp6v1f and Atp6v1g3 and Atp6v1c2 and Atp6v1b1 and Atp6v1e2 and Atp6v1h and Atp6v1a or Atp6v1d and Atp6v1f and Atp6v1g2 and Atp6v1c2 and Atp6v1b1 and Atp6v1e1 and Atp6v1a and Atp6v1h or Atp6v1d and Atp6v1g2 and Atp6v1f and Atp6v1c2 and Atp6v1e1 and Atp6v1a and Atp6v1h and Atp6v1b2 or Atp6v1d and Atp6v1f and Atp6v1g1 and Atp6v1e2 and Atp6v1h and Atp6v1c1 and Atp6v1a and Atp6v1b2 or Atp6v1d and Atp6v1f and Atp6v1g3 and Atp6v1e2 and Atp6v1h and Atp6v1a and Atp6v1b2 and Atp6v1c1 or Atp6v1d and Atp6v1f and Atp6v1a and Atp6v1h and Atp6v1g1 and Atp6v1e2 and Atp6v1c1 and Atp6v1b2 or Atp6v1d and Atp6v1f and Atp6v1g3 and Atp6v1c2 and Atp6v1b1 and Atp6v1a and Atp6v1h and Atp6v1e2 or Atp6v1d and Atp6v1f and Atp6v1g3 and Atp6v1h and Atp6v1e1 and Atp6v1a and Atp6v1b2 and Atp6v1c1 or Atp6v1d and Atp6v1h and Atp6v1f and Atp6v1g3 and Atp6v1e1 and Atp6v1c1 and Atp6v1b1 and Atp6v1a or Atp6v1d and Atp6v1f and Atp6v1g3 and Atp6v1c2 and Atp6v1b1 and Atp6v1h and Atp6v1e1 and Atp6v1a or Atp6v1d and Atp6v1h and Atp6v1g2 and Atp6v1f and Atp6v1c2 and Atp6v1b1 and Atp6v1a and Atp6v1e2 or Atp6v1d and Atp6v1h and Atp6v1f and Atp6v1c2 and Atp6v1a and Atp6v1g1 and Atp6v1e2 and Atp6v1b2 or Atp6v1d and Atp6v1f and Atp6v1h and Atp6v1g3 and Atp6v1e1 and Atp6v1a and Atp6v1b1 and Atp6v1c1 or Atp6v1d and Atp6v1f and Atp6v1g2 and Atp6v1e1 and Atp6v1c1 and Atp6v1a and Atp6v1h and Atp6v1b2 or Atp6v1d and Atp6v1f and Atp6v1g2 and Atp6v1e2 and Atp6v1h and Atp6v1a and Atp6v1b2 and Atp6v1c1 or Atp6v1d and Atp6v1h and Atp6v1f and Atp6v1g3 and Atp6v1c1 and Atp6v1a and Atp6v1e2 and Atp6v1b2 or Atp6v1d and Atp6v1f and Atp6v1b1 and Atp6v1g3 and Atp6v1h and Atp6v1e1 and Atp6v1c1 and Atp6v1a or Atp6v1d and Atp6v1h and Atp6v1f and Atp6v1e1 and Atp6v1c1 and Atp6v1b1 and Atp6v1a and Atp6v1g1 or Atp6v1d and Atp6v1f and Atp6v1b1 and Atp6v1a and Atp6v1h and Atp6v1e2 and Atp6v1g3 and Atp6v1c1 or Atp6v1d and Atp6v1f and Atp6v1e1 and Atp6v1c2 and Atp6v1b1 and Atp6v1a and Atp6v1h and Atp6v1g1 or Atp6v1d and Atp6v1h and Atp6v1g2 and Atp6v1f and Atp6v1e1 and Atp6v1c2 and Atp6v1a and Atp6v1b2 or Atp6v1d and Atp6v1g2 and Atp6v1f and Atp6v1b1 and Atp6v1h and Atp6v1e1 and Atp6v1c1 and Atp6v1a or Atp6v1d and Atp6v1f and Atp6v1b1 and Atp6v1a and Atp6v1h and Atp6v1g1 and Atp6v1e2 and Atp6v1c1 or Atp6v1d and Atp6v1f and Atp6v1c2 and Atp6v1g1 and Atp6v1e2 and Atp6v1h and Atp6v1a and Atp6v1b2 or Atp6v1d and Atp6v1g2 and Atp6v1f and Atp6v1b1 and Atp6v1e2 and Atp6v1h and Atp6v1a and Atp6v1c1 or Atp6v1d and Atp6v1h and Atp6v1f and Atp6v1e1 and Atp6v1c1 and Atp6v1g2 and Atp6v1b1 and Atp6v1a or Atp6v1d and Atp6v1h and Atp6v1f and Atp6v1b1 and Atp6v1a and Atp6v1e2 and Atp6v1g3 and Atp6v1c1 or Atp6v1d and Atp6v1f and Atp6v1c2 and Atp6v1g3 and Atp6v1e1 and Atp6v1a and Atp6v1h and Atp6v1b2 or Atp6v1d and Atp6v1h and Atp6v1f and Atp6v1b1 and Atp6v1a and Atp6v1g1 and Atp6v1e2 and Atp6v1c1 or Atp6v1d and Atp6v1g2 and Atp6v1f and Atp6v1b1 and Atp6v1e1 and Atp6v1a and Atp6v1h and Atp6v1c1 or Atp6v1d and Atp6v1f and Atp6v1b1 and Atp6v1g1 and Atp6v1h and Atp6v1e1 and Atp6v1a and Atp6v1c1 or Atp6v1d and Atp6v1f and Atp6v1g3 and Atp6v1e1 and Atp6v1a and Atp6v1h and Atp6v1b2 and Atp6v1c1 or Atp6v1d and Atp6v1f and Atp6v1g3 and Atp6v1c2 and Atp6v1a and Atp6v1h and Atp6v1e2 and Atp6v1b2 or Atp6v1d and Atp6v1f and Atp6v1g3 and Atp6v1e1 and Atp6v1c1 and Atp6v1a and Atp6v1h and Atp6v1b2 or Atp6v1d and Atp6v1f and Atp6v1g2 and Atp6v1c2 and Atp6v1b1 and Atp6v1a and Atp6v1h and Atp6v1e2 or Atp6v1d and Atp6v1g2 and Atp6v1f and Atp6v1e2 and Atp6v1h and Atp6v1c1 and Atp6v1a and Atp6v1b2 or Atp6v1d and Atp6v1h and Atp6v1f and Atp6v1a and Atp6v1g1 and Atp6v1e2 and Atp6v1c1 and Atp6v1b2 or Atp6v1d and Atp6v1h and Atp6v1f and Atp6v1e1 and Atp6v1c1 and Atp6v1a and Atp6v1g3 and Atp6v1b2 or Atp6v1d and Atp6v1h and Atp6v1f and Atp6v1c1 and Atp6v1g2 and Atp6v1b1 and Atp6v1a and Atp6v1e2 or Atp6v1d and Atp6v1g2 and Atp6v1f and Atp6v1e1 and Atp6v1c2 and Atp6v1b1 and Atp6v1a and Atp6v1h or Atp6v1d and Atp6v1g2 and Atp6v1f and Atp6v1c1 and Atp6v1b1 and Atp6v1a and Atp6v1h and Atp6v1e2 or Atp6v1d and Atp6v1f and Atp6v1g1 and Atp6v1h and Atp6v1e1 and Atp6v1c1 and Atp6v1a and Atp6v1b2 or Atp6v1d and Atp6v1f and Atp6v1c1 and Atp6v1g2 and Atp6v1b1 and Atp6v1a and Atp6v1h and Atp6v1e2 or Atp6v1d and Atp6v1h and Atp6v1f and Atp6v1c1 and Atp6v1g2 and Atp6v1a and Atp6v1e2 and Atp6v1b2 or Atp6v1d and Atp6v1h and Atp6v1f and Atp6v1a and Atp6v1e2 and Atp6v1g3 and Atp6v1c1 and Atp6v1b2 or Atp6v1d and Atp6v1f and Atp6v1g2 and Atp6v1h and Atp6v1e1 and Atp6v1c1 and Atp6v1a and Atp6v1b2 or Atp6v1d and Atp6v1g2 and Atp6v1f and Atp6v1b1 and Atp6v1e1 and Atp6v1c1 and Atp6v1a and Atp6v1h or Atp6v1d and Atp6v1h and Atp6v1f and Atp6v1e1 and Atp6v1g2 and Atp6v1b1 and Atp6v1a and Atp6v1c1 or Atp6v1d and Atp6v1f and Atp6v1c2 and Atp6v1b1 and Atp6v1g1 and Atp6v1e2 and Atp6v1h and Atp6v1a or Atp6v1d and Atp6v1f and Atp6v1g2 and Atp6v1b1 and Atp6v1e2 and Atp6v1h and Atp6v1a and Atp6v1c1 or Atp6v1d and Atp6v1h and Atp6v1g2 and Atp6v1f and Atp6v1c2 and Atp6v1a and Atp6v1e2 and Atp6v1b2 or Atp6v1d and Atp6v1h and Atp6v1f and Atp6v1g2 and Atp6v1a and Atp6v1e2 and Atp6v1c1 and Atp6v1b2 or Atp6v1d and Atp6v1f and Atp6v1h and Atp6v1a and Atp6v1e2 and Atp6v1b2 and Atp6v1g3 and Atp6v1c1 or Atp6v1d and Atp6v1g2 and Atp6v1f and Atp6v1e1 and Atp6v1c1 and Atp6v1a and Atp6v1h and Atp6v1b2 or Atp6v1d and Atp6v1f and Atp6v1b1 and Atp6v1g1 and Atp6v1e2 and Atp6v1h and Atp6v1a and Atp6v1c1 or Atp6v1d and Atp6v1f and Atp6v1g3 and Atp6v1e2 and Atp6v1h and Atp6v1c1 and Atp6v1a and Atp6v1b2 or Atp6v1d and Atp6v1f and Atp6v1g1 and Atp6v1e2 and Atp6v1h and Atp6v1a and Atp6v1b2 and Atp6v1c1 or Atp6v1d and Atp6v1f and Atp6v1g1 and Atp6v1h and Atp6v1e1 and Atp6v1a and Atp6v1b2 and Atp6v1c1 or Atp6v1d and Atp6v1h and Atp6v1g2 and Atp6v1f and Atp6v1e1 and Atp6v1c1 and Atp6v1b1 and Atp6v1a or Atp6v1d and Atp6v1f and Atp6v1c1 and Atp6v1b1 and Atp6v1a and Atp6v1h and Atp6v1g1 and Atp6v1e2 or Atp6v1d and Atp6v1f and Atp6v1g3 and Atp6v1b1 and Atp6v1e1 and Atp6v1c1 and Atp6v1a and Atp6v1h or Atp6v1d and Atp6v1f and Atp6v1c2 and Atp6v1g2 and Atp6v1e1 and Atp6v1a and Atp6v1h and Atp6v1b2 or Atp6v1d and Atp6v1h and Atp6v1f and Atp6v1e1 and Atp6v1g2 and Atp6v1c2 and Atp6v1b1 and Atp6v1a or Atp6v1d and Atp6v1h and Atp6v1f and Atp6v1c2 and Atp6v1a and Atp6v1e2 and Atp6v1g3 and Atp6v1b2 or Atp6v1d and Atp6v1g2 and Atp6v1f and Atp6v1c2 and Atp6v1b1 and Atp6v1a and Atp6v1h and Atp6v1e2 or Atp6v1d and Atp6v1h and Atp6v1f and Atp6v1c1 and Atp6v1b1 and Atp6v1a and Atp6v1e2 and Atp6v1g3 or Atp6v1d and Atp6v1h and Atp6v1f and Atp6v1g3 and Atp6v1c2 and Atp6v1a and Atp6v1e2 and Atp6v1b2 or Atp6v1d and Atp6v1f and Atp6v1c2 and Atp6v1b1 and Atp6v1a and Atp6v1h and Atp6v1e2 and Atp6v1g3 or Atp6v1d and Atp6v1g2 and Atp6v1f and Atp6v1e2 and Atp6v1h and Atp6v1a and Atp6v1b2 and Atp6v1c1 or Atp6v1d and Atp6v1h and Atp6v1f and Atp6v1e1 and Atp6v1c1 and Atp6v1b1 and Atp6v1a and Atp6v1g3 or Atp6v1d and Atp6v1h and Atp6v1f and Atp6v1e1 and Atp6v1c2 and Atp6v1a and Atp6v1g1 and Atp6v1b2 or Atp6v1d and Atp6v1h and Atp6v1f and Atp6v1e1 and Atp6v1c2 and Atp6v1b1 and Atp6v1a and Atp6v1g3 or Atp6v1d and Atp6v1f and Atp6v1b1 and Atp6v1g1 and Atp6v1h and Atp6v1e1 and Atp6v1c1 and Atp6v1a or Atp6v1d and Atp6v1f and Atp6v1c2 and Atp6v1a and Atp6v1h and Atp6v1e2 and Atp6v1g3 and Atp6v1b2 or Atp6v1d and Atp6v1f and Atp6v1c1 and Atp6v1b1 and Atp6v1a and Atp6v1h and Atp6v1e2 and Atp6v1g3 or Atp6v1d and Atp6v1f and Atp6v1g3 and Atp6v1e1 and Atp6v1a and Atp6v1h and Atp6v1b2 and Atp6v1c1 or Atp6v1d and Atp6v1f and Atp6v1g2 and Atp6v1h and Atp6v1e1 and Atp6v1a and Atp6v1b2 and Atp6v1c1 or Atp6v1d and Atp6v1h and Atp6v1g2 and Atp6v1f and Atp6v1e1 and Atp6v1c1 and Atp6v1a and Atp6v1b2 or Atp6v1d and Atp6v1h and Atp6v1f and Atp6v1e1 and Atp6v1a and Atp6v1g3 and Atp6v1c1 and Atp6v1b2).
- 7;8-Dihydrofolate [cytoplasm] <-> 7;8-Dihydrofolate [lysosome]. Dihydrofolate reversible lysosomal transport, no gene assigned.
- Formaldehyde [lysosome] <-> Formaldehyde [cytoplasm]. Formaldehyde transport via diffusion (lysosomall), no gene assigned.
- D-Glucuronate [cytoplasm] + H+ [cytoplasm] <-> D-Glucuronate [lysosome] + H+ [lysosome]. Glucuronate transport into lysososme, encoded by Slc17a5.
- L-Glutamate [lysosome] -> L-Glutamate [cytoplasm]. Glutamate transport, lysosomal, no gene assigned.
- Hydrogen peroxide [cytoplasm] <-> Hydrogen peroxide [lysosome]. Hydrogen peroxide lysosomal transport via diffusion, no gene assigned.
- H2O [cytoplasm] <-> H2O [lysosome]. H2O transport, lysosomal, no gene assigned.
- hyaluronan [extracellular] -> hyaluronan [lysosome]. Hyaluronan transport, extracellular to lysosome (EC 3.2.1.35), no gene assigned.
- Methanol [cytoplasm] <-> Methanol [lysosome]. Methanol transporter, lysosome, no gene assigned.
- R total [cytoplasm] <-> R total [lysosome]. Fatty acid intracellular transport, no gene assigned.
- Sphingosine [cytoplasm] <-> Sphingosine [lysosome]. Sphingosine intracellular transport, no gene assigned.
- sphingomyelin (homo sapiens) [cytoplasm] <-> sphingomyelin (homo sapiens) [lysosome]. Sphingomyelin intracellular transport, no gene assigned.

Genes: Atp6v0b, Atp6v0c-ps2, Atp6v0a4, Atp6v0e, Atp6v0d2, Atp6v0d1, Atp6v0a1, Tcirg1, Atp6v0a2, Atp6v1d, Atp6v1f, Atp6v1g1, Atp6v1e1, Atp6v1c1, Atp6v1a, Atp6v1h, Atp6v1b2, Atp6v1g3, Atp6v1b1, Atp6v1e2, Atp6v1g2, Atp6v1c2, Slc17a5

Subsystem: Lysosomal